A KEGG organism pathway
Organism: Gordonia sp. JH63 (Prokaryotes > Bacteria > Actinomycetota > Gordonia)
Projected from a reference pathway through KEGG orthologs, so not all of it need apply to this organism.

[Reaction sequence 1]
(1) Pyruvate => (S)-2-Acetolactate. (S)-2-Acetolactate + CO2 <=> 2 Pyruvate (R00226, EC 2.2.1.6). Catalysed by acetolactate synthase I/II/III large subunit: GR168_15600; acetolactate synthase I/III small subunit: ilvN (GR168_15595).
(2) (S)-2-Acetolactate <=> 3-Hydroxy-3-methyl-2-oxobutanoic acid (R05071, EC 1.1.1.86). Catalysed by ketol-acid reductoisomerase: ilvC (GR168_15590).
(3) 3-Hydroxy-3-methyl-2-oxobutanoic acid => (R)-2,3-Dihydroxy-3-methylbutanoate. (R)-2,3-Dihydroxy-3-methylbutanoate + NADP+ <=> 3-Hydroxy-3-methyl-2-oxobutanoic acid + NADPH + H+ (R04440, EC 1.1.1.86). Catalysed by ketol-acid reductoisomerase: ilvC.
  Alternative to steps 2-3: (S)-2-Acetolactate => (R)-2,3-Dihydroxy-3-methylbutanoate. (R)-2,3-Dihydroxy-3-methylbutanoate + NADP+ <=> (S)-2-Acetolactate + NADPH + H+ (R04439, EC 1.1.1.86). Catalysed by ketol-acid reductoisomerase: ilvC.
(4) (R)-2,3-Dihydroxy-3-methylbutanoate => 3-Methyl-2-oxobutanoic acid. (R)-2,3-Dihydroxy-3-methylbutanoate <=> 3-Methyl-2-oxobutanoic acid + H2O (R04441, EC 4.2.1.9). Catalysed by dihydroxy-acid dehydratase: ilvD (GR168_15615), ilvD (GR168_22425).
(5) 3-Methyl-2-oxobutanoic acid <=> L-Valine. L-Valine + 2-Oxoglutarate <=> 3-Methyl-2-oxobutanoic acid + L-Glutamate (R01214, EC 2.6.1.42). Catalysed by branched-chain amino acid aminotransferase: GR168_14755.
(6) New starting compound: 2-Oxobutanoate => (S)-2-Aceto-2-hydroxybutanoate. Pyruvate + 2-Oxobutanoate <=> (S)-2-Aceto-2-hydroxybutanoate + CO2 (R08648, EC 2.2.1.6). Catalysed by acetolactate synthase I/II/III large subunit: GR168_15600; acetolactate synthase I/III small subunit: ilvN.
(7) (S)-2-Aceto-2-hydroxybutanoate <=> (R)-3-Hydroxy-3-methyl-2-oxopentanoate (R05069, EC 1.1.1.86). Catalysed by ketol-acid reductoisomerase: ilvC.
(8) (R)-3-Hydroxy-3-methyl-2-oxopentanoate => (R)-2,3-Dihydroxy-3-methylpentanoate. (R)-2,3-Dihydroxy-3-methylpentanoate + NADP+ <=> (R)-3-Hydroxy-3-methyl-2-oxopentanoate + NADPH + H+ (R05068, EC 1.1.1.86). Catalysed by ketol-acid reductoisomerase: ilvC.
(9) (R)-2,3-Dihydroxy-3-methylpentanoate => (S)-3-Methyl-2-oxopentanoic acid. (R)-2,3-Dihydroxy-3-methylpentanoate <=> (S)-3-Methyl-2-oxopentanoic acid + H2O (R05070, EC 4.2.1.9). Catalysed by dihydroxy-acid dehydratase: ilvD.
(10) (S)-3-Methyl-2-oxopentanoic acid <=> L-Isoleucine. L-Isoleucine + 2-Oxoglutarate <=> (S)-3-Methyl-2-oxopentanoic acid + L-Glutamate (R02199, EC 2.6.1.42). Catalysed by branched-chain amino acid aminotransferase: GR168_14755.

[Reaction sequence 2]
(1) L-Aspartate => 4-Phospho-L-aspartate. ATP + L-Aspartate <=> ADP + 4-Phospho-L-aspartate (R00480, EC 2.7.2.4). Catalysed by aspartate kinase: GR168_02395.
(2) 4-Phospho-L-aspartate => L-Aspartate 4-semialdehyde. L-Aspartate 4-semialdehyde + Orthophosphate + NADP+ <=> 4-Phospho-L-aspartate + NADPH + H+ (R02291, EC 1.2.1.11). Catalysed by aspartate-semialdehyde dehydrogenase: GR168_02400.
(3) L-Aspartate 4-semialdehyde => (2S,4S)-4-Hydroxy-2,3,4,5-tetrahydrodipicolinate. L-Aspartate 4-semialdehyde + Pyruvate <=> (2S,4S)-4-Hydroxy-2,3,4,5-tetrahydrodipicolinate + H2O (R10147, EC 4.3.3.7). Catalysed by 4-hydroxy-tetrahydrodipicolinate synthase: dapA (GR168_10340).
(4) (2S,4S)-4-Hydroxy-2,3,4,5-tetrahydrodipicolinate => 2,3,4,5-Tetrahydrodipicolinate. 2,3,4,5-Tetrahydrodipicolinate + NAD+ + H2O <=> (2S,4S)-4-Hydroxy-2,3,4,5-tetrahydrodipicolinate + NADH + H+ (R04198, EC 1.17.1.8). Catalysed by 4-hydroxy-tetrahydrodipicolinate reductase: GR168_10270, GR168_20360. Alternatively: 2,3,4,5-Tetrahydrodipicolinate + NADP+ + H2O <=> (2S,4S)-4-Hydroxy-2,3,4,5-tetrahydrodipicolinate + NADPH + H+ (R04199, EC 1.17.1.8). Catalysed by 4-hydroxy-tetrahydrodipicolinate reductase: GR168_10270, GR168_20360.
(5) 2,3,4,5-Tetrahydrodipicolinate => N-Succinyl-2-L-amino-6-oxoheptanedioate. Succinyl-CoA + 2,3,4,5-Tetrahydrodipicolinate + H2O <=> CoA + N-Succinyl-2-L-amino-6-oxoheptanedioate (R04365, EC 2.3.1.117). Catalysed by 2,3,4,5-tetrahydropyridine-2,6-dicarboxylate N-succinyltransferase: dapD (GR168_16000).
(6) N-Succinyl-2-L-amino-6-oxoheptanedioate => N-Succinyl-LL-2,6-diaminoheptanedioate. N-Succinyl-LL-2,6-diaminoheptanedioate + 2-Oxoglutarate <=> N-Succinyl-2-L-amino-6-oxoheptanedioate + L-Glutamate (R04475, EC 2.6.1.17). Catalysed by acetylornithine/N-succinyldiaminopimelate aminotransferase: GR168_13630; N-succinyldiaminopimelate aminotransferase: GR168_05630.
(7) N-Succinyl-LL-2,6-diaminoheptanedioate => LL-2,6-Diaminoheptanedioate. N-Succinyl-LL-2,6-diaminoheptanedioate + H2O <=> Succinate + LL-2,6-Diaminoheptanedioate (R02734, EC 3.5.1.18). Catalysed by succinyl-diaminopimelate desuccinylase: GR168_15990.
(8) LL-2,6-Diaminoheptanedioate <=> meso-2,6-Diaminoheptanedioate (R02735, EC 5.1.1.7). Catalysed by diaminopimelate epimerase: GR168_10455.
(9) meso-2,6-Diaminoheptanedioate => L-Lysine. meso-2,6-Diaminoheptanedioate <=> L-Lysine + CO2 (R00451, EC 4.1.1.20). Catalysed by diaminopimelate decarboxylase: lysA (GR168_08975).

[Reaction sequence 3 (genes listed for only part of it)]
(1) L-Aspartate => 4-Phospho-L-aspartate. Reaction R00480 (GR168_02395), as in step 1 of reaction sequence 2.
(2) 4-Phospho-L-aspartate => L-Aspartate 4-semialdehyde. Reaction R02291 (GR168_02400), as in step 2 of reaction sequence 2.
(3) L-Aspartate 4-semialdehyde => L-Homoserine. L-Homoserine + NAD+ <=> L-Aspartate 4-semialdehyde + NADH + H+ (R01773, EC 1.1.1.3). Catalysed by homoserine dehydrogenase: GR168_08980. Alternatively: L-Homoserine + NADP+ <=> L-Aspartate 4-semialdehyde + NADPH + H+ (R01775, EC 1.1.1.3). Catalysed by homoserine dehydrogenase: GR168_08980.
(4) L-Homoserine => O-Succinyl-L-homoserine. Succinyl-CoA + L-Homoserine <=> CoA + O-Succinyl-L-homoserine (R01777, EC 2.3.1.46). Catalysed by homoserine O-acetyltransferase/O-succinyltransferase: GR168_08135.
(5) O-Succinyl-L-homoserine => L-Cystathionine. O-Succinyl-L-homoserine + L-Cysteine <=> L-Cystathionine + Succinate (R03260, EC 2.5.1.48). Catalysed by cystathionine gamma-synthase: GR168_07575.
(6) From the product of step 3: L-Homoserine => O-Phospho-L-homoserine. ATP + L-Homoserine <=> ADP + O-Phospho-L-homoserine (R01771, EC 2.7.1.39). Catalysed by homoserine kinase: GR168_08990.
(7) O-Phospho-L-homoserine => L-Cystathionine. Reaction R13363. No gene is listed for this step.
(8) L-Cystathionine => L-Homocysteine. L-Cystathionine + H2O <=> L-Homocysteine + Ammonia + Pyruvate (R01286, EC 4.4.1.13). Catalysed by cysteine-S-conjugate beta-lyase: GR168_21415.
(9) L-Homocysteine => L-Methionine. 5-Methyltetrahydrofolate + L-Homocysteine <=> Tetrahydrofolate + L-Methionine (R00946, EC 2.1.1.13). Catalysed by 5-methyltetrahydrofolate--homocysteine methyltransferase: metH (GR168_11590).

[Reaction sequence 4]
(1) 5-Phospho-alpha-D-ribose 1-diphosphate => 1-(5-Phospho-D-ribosyl)-ATP. 1-(5-Phospho-D-ribosyl)-ATP + Diphosphate <=> ATP + 5-Phospho-alpha-D-ribose 1-diphosphate (R01071, EC 2.4.2.17). Catalysed by ATP phosphoribosyltransferase: GR168_11645.
(2) 1-(5-Phospho-D-ribosyl)-ATP => Phosphoribosyl-AMP. 1-(5-Phospho-D-ribosyl)-ATP + H2O <=> Phosphoribosyl-AMP + Diphosphate (R04035, EC 3.6.1.31). Catalysed by phosphoribosyl-ATP pyrophosphohydrolase: GR168_11640.
(3) Phosphoribosyl-AMP => 5-(5-Phospho-D-ribosylaminoformimino)-1-(5-phosphoribosyl)-imidazole-4-carboxamide. Phosphoribosyl-AMP + H2O <=> 5-(5-Phospho-D-ribosylaminoformimino)-1-(5-phosphoribosyl)-imidazole-4-carboxamide (R04037, EC 3.5.4.19). Catalysed by phosphoribosyl-AMP cyclohydrolase: hisI (GR168_14185).
(4) 5-(5-Phospho-D-ribosylaminoformimino)-1-(5-phosphoribosyl)-imidazole-4-carboxamide <=> N-(5'-Phospho-D-1'-ribulosylformimino)-5-amino-1-(5''-phospho-D-ribosyl)-4-imidazolecarboxamide (R04640, EC 5.3.1.16). Catalysed by phosphoribosyl isomerase A: priA (GR168_14200).
(5) N-(5'-Phospho-D-1'-ribulosylformimino)-5-amino-1-(5''-phospho-D-ribosyl)-4-imidazolecarboxamide => D-erythro-1-(Imidazol-4-yl)glycerol 3-phosphate. N-(5'-Phospho-D-1'-ribulosylformimino)-5-amino-1-(5''-phospho-D-ribosyl)-4-imidazolecarboxamide + L-Glutamine <=> D-erythro-1-(Imidazol-4-yl)glycerol 3-phosphate + 1-(5'-Phosphoribosyl)-5-amino-4-imidazolecarboxamide + L-Glutamate (R04558, EC 4.3.2.10). Catalysed by imidazole glycerol-phosphate synthase subunit HisF: hisF (GR168_14190); imidazole glycerol-phosphate synthase subunit HisH: hisH (GR168_14210).
(6) D-erythro-1-(Imidazol-4-yl)glycerol 3-phosphate => 3-(Imidazol-4-yl)-2-oxopropyl phosphate. D-erythro-1-(Imidazol-4-yl)glycerol 3-phosphate <=> 3-(Imidazol-4-yl)-2-oxopropyl phosphate + H2O (R03457, EC 4.2.1.19). Catalysed by imidazoleglycerol-phosphate dehydratase: hisB (GR168_14215).
(7) 3-(Imidazol-4-yl)-2-oxopropyl phosphate => L-Histidinol phosphate. L-Histidinol phosphate + 2-Oxoglutarate <=> 3-(Imidazol-4-yl)-2-oxopropyl phosphate + L-Glutamate (R03243, EC 2.6.1.9). Catalysed by histidinol-phosphate aminotransferase: hisC (GR168_01780), GR168_11365, GR168_14220, GR168_14885.
(8) L-Histidinol phosphate => L-Histidinol. L-Histidinol phosphate + H2O <=> L-Histidinol + Orthophosphate (R03013, EC 3.1.3.15). Catalysed by histidinol-phosphatase: hisN (GR168_16635).
(9) L-Histidinol => L-Histidinal. L-Histidinol + NAD+ <=> L-Histidinal + NADH + H+ (R03012, EC 1.1.1.23). Catalysed by histidinol dehydrogenase: hisD (GR168_14225).
(10) L-Histidinal => L-Histidine. L-Histidinal + H2O + NAD+ <=> L-Histidine + NADH + H+ (R01163, EC 1.1.1.23). Catalysed by histidinol dehydrogenase: hisD.

[Reaction sequence 5]
(1) L-Glutamate => N-Acetyl-L-glutamate. Acetyl-CoA + L-Glutamate <=> CoA + N-Acetyl-L-glutamate (R00259, EC 2.3.1.1). Catalysed by amino-acid N-acetyltransferase: GR168_10370; glutamate N-acetyltransferase / amino-acid N-acetyltransferase: argJ (GR168_13640); N-acetylglutamate synthase: GR168_03095.
(2) N-Acetyl-L-glutamate => N-Acetyl-L-glutamate 5-phosphate. ATP + N-Acetyl-L-glutamate <=> ADP + N-Acetyl-L-glutamate 5-phosphate (R02649, EC 2.7.2.8). Catalysed by acetylglutamate kinase: argB (GR168_13635).
(3) N-Acetyl-L-glutamate 5-phosphate => N-Acetyl-L-glutamate 5-semialdehyde. N-Acetyl-L-glutamate 5-semialdehyde + Orthophosphate + NADP+ <=> N-Acetyl-L-glutamate 5-phosphate + NADPH + H+ (R03443, EC 1.2.1.38). Catalysed by N-acetyl-gamma-glutamyl-phosphate reductase: GR168_13645.
(4) N-Acetyl-L-glutamate 5-semialdehyde => N-Acetylornithine. N-Acetylornithine + 2-Oxoglutarate <=> N-Acetyl-L-glutamate 5-semialdehyde + L-Glutamate (R02283, EC 2.6.1.11). Catalysed by acetylornithine/N-succinyldiaminopimelate aminotransferase: GR168_13630.
(5) N-Acetylornithine => L-Ornithine. N-Acetylornithine + H2O <=> Acetate + L-Ornithine (R00669, EC 3.5.1.16). Catalysed by acetylornithine deacetylase: GR168_19230. Alternatively: N-Acetylornithine + L-Glutamate <=> L-Ornithine + N-Acetyl-L-glutamate (R02282, EC 2.3.1.35). Catalysed by glutamate N-acetyltransferase / amino-acid N-acetyltransferase: argJ.

[Reaction sequence 6]
(1) Glycerone phosphate <=> D-Glyceraldehyde 3-phosphate. D-Glyceraldehyde 3-phosphate <=> Glycerone phosphate (R01015, EC 5.3.1.1). Catalysed by triosephosphate isomerase (TIM): GR168_11235.
(2) D-Glyceraldehyde 3-phosphate <=> 3-Phospho-D-glyceroyl phosphate. D-Glyceraldehyde 3-phosphate + Orthophosphate + NAD+ <=> 3-Phospho-D-glyceroyl phosphate + NADH + H+ (R01061, EC 1.2.1.12). Catalysed by glyceraldehyde 3-phosphate dehydrogenase (phosphorylating): gap (GR168_11225).
(3) 3-Phospho-D-glyceroyl phosphate <=> 3-Phospho-D-glycerate. ATP + 3-Phospho-D-glycerate <=> ADP + 3-Phospho-D-glyceroyl phosphate (R01512, EC 2.7.2.3). Catalysed by phosphoglycerate kinase: pgk (GR168_11230).
(4) 3-Phospho-D-glycerate <=> 2-Phospho-D-glycerate. 2-Phospho-D-glycerate <=> 3-Phospho-D-glycerate (R01518, EC 5.4.2.11). Catalysed by 2,3-bisphosphoglycerate-dependent phosphoglycerate mutase: GR168_04605.
(5) 2-Phospho-D-glycerate <=> Phosphoenolpyruvate. 2-Phospho-D-glycerate <=> Phosphoenolpyruvate + H2O (R00658, EC 4.2.1.11). Catalysed by enolase 1/2/3: GR168_07290.
(6) Phosphoenolpyruvate => Pyruvate. ATP + Pyruvate <=> ADP + Phosphoenolpyruvate (R00200, EC 2.7.1.40). Catalysed by pyruvate kinase: pyk (GR168_14135), GR168_15190.

[Reaction sequence 7]
(1) D-Fructose 6-phosphate + D-Glyceraldehyde 3-phosphate <=> D-Erythrose 4-phosphate + D-Xylulose 5-phosphate (R01067, EC 2.2.1.1). Catalysed by transketolase: GR168_11270.
(2) D-Erythrose 4-phosphate + D-Fructose 6-phosphate <=> Sedoheptulose 7-phosphate + D-Glyceraldehyde 3-phosphate. Sedoheptulose 7-phosphate + D-Glyceraldehyde 3-phosphate <=> D-Erythrose 4-phosphate + D-Fructose 6-phosphate (R08575, EC 2.2.1.2). Catalysed by transaldolase: tal (GR168_11265).
(3) Sedoheptulose 7-phosphate + D-Glyceraldehyde 3-phosphate <=> D-Ribose 5-phosphate + D-Xylulose 5-phosphate (R01641, EC 2.2.1.1). Catalysed by transketolase: GR168_11270.
(4) D-Xylulose 5-phosphate <=> D-Ribulose 5-phosphate. D-Ribulose 5-phosphate <=> D-Xylulose 5-phosphate (R01529, EC 5.1.3.1). Catalysed by ribulose-phosphate 3-epimerase: rpe (GR168_11175).
(5) D-Ribulose 5-phosphate <=> D-Ribose 5-phosphate. D-Ribose 5-phosphate <=> D-Ribulose 5-phosphate (R01056, EC 5.3.1.6). Catalysed by ribose 5-phosphate isomerase B: GR168_09655.

[Reaction sequence 8]
(1) 3-Phospho-D-glycerate <=> 3-Phosphonooxypyruvate. 3-Phospho-D-glycerate + NAD+ <=> 3-Phosphonooxypyruvate + NADH + H+ (R01513, EC 1.1.1.95). Catalysed by D-3-phosphoglycerate dehydrogenase / 2-oxoglutarate reductase: GR168_15575.
(2) 3-Phosphonooxypyruvate <=> O-Phospho-L-serine. O-Phospho-L-serine + 2-Oxoglutarate <=> 3-Phosphonooxypyruvate + L-Glutamate (R04173, EC 2.6.1.52). Catalysed by phosphoserine aminotransferase: GR168_05945.
(3) O-Phospho-L-serine => L-Serine. O-Phospho-L-serine + H2O <=> L-Serine + Orthophosphate (R00582, EC 3.1.3.3). Catalysed by phosphoserine phosphatase: serB (GR168_15820); phosphoserine phosphatase: GR168_21975.

[Reaction sequence 9]
(1) Oxaloacetate + Acetyl-CoA => Citrate. Citrate + CoA <=> Acetyl-CoA + H2O + Oxaloacetate (R00351, EC 2.3.3.1). Catalysed by citrate synthase: GR168_05960, GR168_06020.
(2) Citrate => Isocitrate. Citrate <=> cis-Aconitate + H2O (R01325, EC 4.2.1.3). Catalysed by aconitate hydratase A / 2-methylisocitrate dehydratase: acnA (GR168_11405), acnA (GR168_22675). Then: Isocitrate <=> cis-Aconitate + H2O (R01900, EC 4.2.1.3). Catalysed by aconitate hydratase A / 2-methylisocitrate dehydratase: acnA. Alternatively: Citrate <=> Isocitrate (R01324, EC 4.2.1.3). Catalysed by aconitate hydratase A / 2-methylisocitrate dehydratase: acnA.
(3) Isocitrate => 2-Oxoglutarate. Isocitrate + NADP+ <=> Oxalosuccinate + NADPH + H+ (R01899, EC 1.1.1.42). Catalysed by isocitrate dehydrogenase: GR168_19315. Then: Oxalosuccinate <=> 2-Oxoglutarate + CO2 (R00268, EC 1.1.1.42). Catalysed by isocitrate dehydrogenase: GR168_19315. Alternatively: Isocitrate + NADP+ <=> 2-Oxoglutarate + CO2 + NADPH + H+ (R00267, EC 1.1.1.42). Catalysed by isocitrate dehydrogenase: GR168_19315.

[Reaction sequence 10]
(1) L-Glutamate => L-Glutamyl 5-phosphate. ATP + L-Glutamate <=> ADP + L-Glutamyl 5-phosphate (R00239, EC 2.7.2.11). Catalysed by glutamate 5-kinase: GR168_09770.
(2) L-Glutamyl 5-phosphate => L-Glutamate 5-semialdehyde. L-Glutamate 5-semialdehyde + Orthophosphate + NADP+ <=> L-Glutamyl 5-phosphate + NADPH + H+ (R03313, EC 1.2.1.41). Catalysed by glutamate-5-semialdehyde dehydrogenase: GR168_15425.
(3) L-Glutamate 5-semialdehyde => (S)-1-Pyrroline-5-carboxylate. L-Glutamate 5-semialdehyde <=> (S)-1-Pyrroline-5-carboxylate + H2O (R03314). Non-enzymatic.
(4) (S)-1-Pyrroline-5-carboxylate => L-Proline. L-Proline + NADP+ <=> (S)-1-Pyrroline-5-carboxylate + NADPH + H+ (R01251, EC 1.5.1.2). Catalysed by pyrroline-5-carboxylate reductase: proC (GR168_04650).

[Reaction sequence 11]
(1) Carbamoyl phosphate + L-Ornithine => L-Citrulline. Carbamoyl phosphate + L-Ornithine <=> Orthophosphate + L-Citrulline (R01398, EC 2.1.3.3). Catalysed by ornithine carbamoyltransferase: argF (GR168_13625).
(2) L-Citrulline + L-Aspartate => N-(L-Arginino)succinate. ATP + L-Citrulline + L-Aspartate <=> AMP + Diphosphate + N-(L-Arginino)succinate (R01954, EC 6.3.4.5). Catalysed by argininosuccinate synthase: GR168_13615.
(3) N-(L-Arginino)succinate => L-Arginine + Fumarate. N-(L-Arginino)succinate <=> Fumarate + L-Arginine (R01086, EC 4.3.2.1). Catalysed by argininosuccinate lyase: argH (GR168_13610).

[Reaction sequence 12 (genes listed for only part of it)]
(1) Phosphoenolpyruvate + D-Erythrose 4-phosphate => 2-Dehydro-3-deoxy-D-arabino-heptonate 7-phosphate. Phosphoenolpyruvate + D-Erythrose 4-phosphate + H2O <=> 2-Dehydro-3-deoxy-D-arabino-heptonate 7-phosphate + Orthophosphate (R01826, EC 2.5.1.54). Catalysed by 3-deoxy-7-phosphoheptulonate synthase: GR168_07690, GR168_14585.
(2) 2-Dehydro-3-deoxy-D-arabino-heptonate 7-phosphate => 3-Dehydroquinate. 2-Dehydro-3-deoxy-D-arabino-heptonate 7-phosphate <=> 3-Dehydroquinate + Orthophosphate (R03083, EC 4.2.3.4). Catalysed by 3-dehydroquinate synthase: GR168_11025.
(3) 3-Dehydroquinate => 3-Dehydroshikimate. 3-Dehydroquinate <=> 3-Dehydroshikimate + H2O (R03084, EC 4.2.1.10). Catalysed by 3-dehydroquinate dehydratase II: aroQ (GR168_01555).
(4) 3-Dehydroshikimate => Shikimate. Reaction R02413. No gene is listed for this step.
(5) Shikimate => Shikimate 3-phosphate. ATP + Shikimate <=> ADP + Shikimate 3-phosphate (R02412, EC 2.7.1.71). Catalysed by shikimate kinase: GR168_11020.
(6) Shikimate 3-phosphate => 5-O-(1-Carboxyvinyl)-3-phosphoshikimate. Phosphoenolpyruvate + Shikimate 3-phosphate <=> Orthophosphate + 5-O-(1-Carboxyvinyl)-3-phosphoshikimate (R03460, EC 2.5.1.19). Catalysed by 3-phosphoshikimate 1-carboxyvinyltransferase: aroA (GR168_17105).
(7) 5-O-(1-Carboxyvinyl)-3-phosphoshikimate => Chorismate. 5-O-(1-Carboxyvinyl)-3-phosphoshikimate <=> Chorismate + Orthophosphate (R01714, EC 4.2.3.5). Catalysed by chorismate synthase: aroC (GR168_11015).

[Reaction sequence 13]
(1) Chorismate => Anthranilate. Chorismate + Ammonia <=> Anthranilate + Pyruvate + H2O (R00985, EC 4.1.3.27). Catalysed by anthranilate synthase component I: GR168_14175. Alternatively: Chorismate + L-Glutamine <=> Anthranilate + Pyruvate + L-Glutamate (R00986, EC 4.1.3.27). Catalysed by anthranilate synthase component I: GR168_14175.
(2) Anthranilate => N-(5-Phospho-D-ribosyl)anthranilate. N-(5-Phospho-D-ribosyl)anthranilate + Diphosphate <=> Anthranilate + 5-Phospho-alpha-D-ribose 1-diphosphate (R01073, EC 2.4.2.18). Catalysed by anthranilate phosphoribosyltransferase: trpD (GR168_14670).
(3) N-(5-Phospho-D-ribosyl)anthranilate <=> 1-(2-Carboxyphenylamino)-1-deoxy-D-ribulose 5-phosphate (R03509, EC 5.3.1.24). Catalysed by phosphoribosyl isomerase A: priA.
(4) 1-(2-Carboxyphenylamino)-1-deoxy-D-ribulose 5-phosphate => Indoleglycerol phosphate. 1-(2-Carboxyphenylamino)-1-deoxy-D-ribulose 5-phosphate <=> Indoleglycerol phosphate + CO2 + H2O (R03508, EC 4.1.1.48). Catalysed by indole-3-glycerol phosphate synthase: trpC (GR168_14165).
(5) Indoleglycerol phosphate => L-Tryptophan. L-Serine + Indoleglycerol phosphate <=> L-Tryptophan + D-Glyceraldehyde 3-phosphate + H2O (R02722, EC 4.2.1.20). Catalysed by tryptophan synthase alpha chain: GR168_14155; tryptophan synthase beta chain: trpB (GR168_14160); tryptophan synthase beta chain: GR168_22340.

[Reaction sequence 14]
(1) Chorismate <=> Prephenate (R01715, EC 5.4.99.5). Catalysed by chorismate mutase: GR168_06325, GR168_09490.
(2) Prephenate => Phenylpyruvate. Prephenate <=> Phenylpyruvate + H2O + CO2 (R01373, EC 4.2.1.51). Catalysed by prephenate dehydratase: pheA (GR168_01295).
(3) Phenylpyruvate => L-Phenylalanine. L-Phenylalanine + 2-Oxoglutarate <=> Phenylpyruvate + L-Glutamate (R00694, EC 2.6.1.9). Catalysed by histidinol-phosphate aminotransferase: hisC, GR168_11365, GR168_14220, GR168_14885.

[Reaction sequence 15]
(1) Chorismate => Prephenate. Reaction R01715 (GR168_06325, GR168_09490), as in step 1 of reaction sequence 14.
(2) Prephenate => 3-(4-Hydroxyphenyl)pyruvate. Prephenate + NAD+ <=> 3-(4-Hydroxyphenyl)pyruvate + CO2 + NADH + H+ (R01728, EC 1.3.1.12). Catalysed by prephenate dehydrogenase: GR168_01820.
(3) 3-(4-Hydroxyphenyl)pyruvate => L-Tyrosine. L-Tyrosine + 2-Oxoglutarate <=> 3-(4-Hydroxyphenyl)pyruvate + L-Glutamate (R00734, EC 2.6.1.9). Catalysed by histidinol-phosphate aminotransferase: hisC, GR168_11365, GR168_14220, GR168_14885.

[Reaction sequence 16 (genes listed for only part of it)]
(1) Pyruvate => (R)-2-Methylmalate. Reaction R07399. No gene is listed for this step.
(2) (R)-2-Methylmalate => 2-Methylmaleate. (R)-2-Methylmalate <=> 2-Methylmaleate + H2O (R03896, EC 4.2.1.35). Catalysed by 3-isopropylmalate/(R)-2-methylmalate dehydratase large subunit: leuC (GR168_15525); 3-isopropylmalate/(R)-2-methylmalate dehydratase small subunit: leuD (GR168_15520).
(3) 2-Methylmaleate => D-erythro-3-Methylmalate. 2-Methylmaleate + H2O <=> D-erythro-3-Methylmalate (R03898, EC 4.2.1.35). Catalysed by 3-isopropylmalate/(R)-2-methylmalate dehydratase large subunit: leuC; 3-isopropylmalate/(R)-2-methylmalate dehydratase small subunit: leuD.
(4) D-erythro-3-Methylmalate => 2-Oxobutanoate. 2-Oxobutanoate + CO2 + NADH + H+ <=> D-erythro-3-Methylmalate + NAD+ (R00994, EC 1.1.1.85). Catalysed by 3-isopropylmalate dehydrogenase: GR168_13835, GR168_15570.

[Reaction sequence 17 (genes listed for only part of it)]
(1) D-Ribulose 5-phosphate + Formaldehyde <=> D-arabino-Hex-3-ulose 6-phosphate. Reaction R05338. No gene is listed for this step.
(2) D-arabino-Hex-3-ulose 6-phosphate <=> D-Fructose 6-phosphate. Reaction R05339. No gene is listed for this step.
(3) D-Fructose 6-phosphate <=> D-Fructose 1,6-bisphosphate. ATP + D-Fructose 6-phosphate <=> ADP + D-Fructose 1,6-bisphosphate (R00756, EC 2.7.1.11). Catalysed by ATP-dependent phosphofructokinase / diphosphate-dependent phosphofructokinase: GR168_15645.
(4) D-Fructose 1,6-bisphosphate <=> D-Glyceraldehyde 3-phosphate. D-Fructose 1,6-bisphosphate <=> Glycerone phosphate + D-Glyceraldehyde 3-phosphate (R01068, EC 4.1.2.13). Catalysed by fructose-bisphosphate aldolase, class II: fbaA (GR168_19140).

[Further reactions]
  N-Acetyl-L-citrulline => L-Citrulline. N-Acetyl-L-citrulline + H2O <=> Acetate + L-Citrulline (R09107, EC 3.5.1.16). Catalysed by acetylornithine deacetylase: GR168_19230.
  L-Threonine => 2-Oxobutanoate. L-Threonine <=> 2-Oxobutanoate + Ammonia (R00996, EC 4.3.1.19). Catalysed by threonine dehydratase: GR168_07595, GR168_08115, ilvA (GR168_14365).
  L-Methionine => S-Adenosyl-L-methionine. Orthophosphate + Diphosphate + S-Adenosyl-L-methionine <=> ATP + L-Methionine + H2O (R00177, EC 2.5.1.6). Catalysed by S-adenosylmethionine synthetase: GR168_11130.
  S-Adenosyl-L-homocysteine => S-Ribosyl-L-homocysteine. S-Adenosyl-L-homocysteine + H2O <=> S-Ribosyl-L-homocysteine + Adenine (R00194, EC 3.2.2.9). Catalysed by adenosylhomocysteine nucleosidase: GR168_16370.
  O-Phospho-L-homoserine => L-Threonine. O-Phospho-L-homoserine + H2O <=> L-Threonine + Orthophosphate (R01466, EC 4.2.3.1). Catalysed by threonine synthase: GR168_08985.
  L-Arogenate => L-Phenylalanine. L-Arogenate <=> L-Phenylalanine + H2O + CO2 (R00691, EC 4.2.1.51). Catalysed by prephenate dehydratase: pheA.
  L-Serine + L-Homocysteine => L-Cystathionine. L-Serine + L-Homocysteine <=> L-Cystathionine + H2O (R01290, EC 4.2.1.22). Catalysed by cystathionine beta-synthase: GR168_07570.
  D-Ribose 5-phosphate => 5-Phospho-alpha-D-ribose 1-diphosphate. ATP + D-Ribose 5-phosphate <=> AMP + 5-Phospho-alpha-D-ribose 1-diphosphate (R01049, EC 2.7.6.1). Catalysed by ribose-phosphate pyrophosphokinase: GR168_07135.
  L-Aspartate 4-semialdehyde => L-2,4-Diaminobutanoate. L-Glutamate + L-Aspartate 4-semialdehyde <=> 2-Oxoglutarate + L-2,4-Diaminobutanoate (R06977, EC 2.6.1.76). Catalysed by diaminobutyrate-2-oxoglutarate transaminase: ectB (GR168_09785).
  Pyruvate => Oxaloacetate. ATP + Pyruvate + HCO3- <=> ADP + Orthophosphate + Oxaloacetate (R00344, EC 6.4.1.1). Catalysed by pyruvate carboxylase: GR168_08405, GR168_21930.
  3-Methyl-2-oxobutanoic acid => alpha-Isopropylmalate. alpha-Isopropylmalate + CoA <=> Acetyl-CoA + 3-Methyl-2-oxobutanoic acid + H2O (R01213, EC 2.3.3.13). Catalysed by 2-isopropylmalate synthase: leuA (GR168_02360).
  alpha-Isopropylmalate => (2R,3S)-3-Isopropylmalate. (2R,3S)-3-Isopropylmalate <=> alpha-Isopropylmalate (R10170, EC 4.2.1.33). Catalysed by 3-isopropylmalate/(R)-2-methylmalate dehydratase large subunit: leuC; 3-isopropylmalate/(R)-2-methylmalate dehydratase small subunit: leuD.
  (2R,3S)-3-Isopropylmalate => 4-Methyl-2-oxopentanoate. (2R,3S)-3-Isopropylmalate + NAD+ <=> 4-Methyl-2-oxopentanoate + CO2 + NADH + H+ (R10052, EC 1.1.1.85). Catalysed by 3-isopropylmalate dehydrogenase: GR168_13835, GR168_15570.
  L-Aspartate => L-Asparagine. ATP + L-Aspartate + L-Glutamine + H2O <=> AMP + Diphosphate + L-Asparagine + L-Glutamate (R00578, EC 6.3.5.4). Catalysed by asparagine synthase (glutamine-hydrolysing): asnB (GR168_14715), GR168_17785.
  L-Glutamate => L-Glutamine. ATP + L-Glutamate + Ammonia <=> ADP + Orthophosphate + L-Glutamine (R00253, EC 6.3.1.2). Catalysed by glutamine synthetase: GR168_06230, glnA (GR168_14800), glnA (GR168_14840), glnT (GR168_22535).
  L-Glutamine => L-Glutamate. 2 L-Glutamate + NADP+ <=> L-Glutamine + 2-Oxoglutarate + NADPH + H+ (R00114, EC 1.4.1.13). Catalysed by glutamate synthase (NADPH) large chain: gltB (GR168_01085), gltB (GR168_14145); glutamate synthase (NADPH) small chain: gltD (GR168_01090), gltD (GR168_14140).
  Glycine <=> L-Serine. 5,10-Methylenetetrahydrofolate + Glycine + H2O <=> Tetrahydrofolate + L-Serine (R00945, EC 2.1.2.1). Catalysed by glycine hydroxymethyltransferase: GR168_07745, GR168_09030.
  L-Serine => Pyruvate. L-Serine <=> Pyruvate + Ammonia (R00220, EC 4.3.1.19). Catalysed by threonine dehydratase: GR168_07595, GR168_08115, ilvA.
  2-Oxoglutarate <=> L-Glutamate. L-Alanine + 2-Oxoglutarate <=> Pyruvate + L-Glutamate (R00258, EC 2.6.1.2). Catalysed by alanine-synthesizing transaminase: GR168_20425.
  (S)-1-Pyrroline-5-carboxylate => L-Proline. L-Proline + NAD+ <=> (S)-1-Pyrroline-5-carboxylate + NADH + H+ (R01248, EC 1.5.1.2). Catalysed by pyrroline-5-carboxylate reductase: proC.
  L-Histidinol => L-Histidine. L-Histidinol + 2 NAD+ + H2O <=> L-Histidine + 2 NADH + 2 H+ (R01158, EC 1.1.1.23). Catalysed by histidinol dehydrogenase: hisD.
  L-Leucine <=> 4-Methyl-2-oxopentanoate. L-Leucine + 2-Oxoglutarate <=> 4-Methyl-2-oxopentanoate + L-Glutamate (R01090, EC 2.6.1.42). Catalysed by branched-chain amino acid aminotransferase: GR168_14755.

Name of this pathway: Biosynthesis of amino acids - Gordonia sp. JH63
KEGG pathway goj01230
Class: Pathway map

[Modules complete in this genome]
  Valine/isoleucine biosynthesis, pyruvate => valine / 2-oxobutanoate => isoleucine (M00019)
  Serine biosynthesis, glycerate-3P => serine (M00020)
  Histidine biosynthesis, PRPP => histidine (M00026)
  Ornithine biosynthesis, glutamate => ornithine (M00028)
  Ectoine biosynthesis, aspartate => ectoine (M00033)
  Citrate cycle, first carbon oxidation, oxaloacetate => 2-oxoglutarate (M00010)
  Glycolysis, core module involving three-carbon compounds (M00002)
  PRPP biosynthesis, ribose-5P => PRPP (M00005)
  Pentose phosphate pathway, non-oxidative phase, fructose-6P => ribose-5P (M00007)
  Proline biosynthesis, glutamate => proline (M00015)
  Lysine biosynthesis, succinyl-DAP pathway, aspartate => lysine (M00016)
  Methionine biosynthesis, aspartate => homoserine => methionine (M00017)
  Threonine biosynthesis, aspartate => homoserine => threonine (M00018)
  Isoleucine biosynthesis, threonine => 2-oxobutanoate => isoleucine (M00570)
  Leucine biosynthesis, 2-oxoisovalerate => 2-oxoisocaproate (M00432)
  Arginine biosynthesis, ornithine => arginine (M00844)
